# Nitrogen cycle - Turicibacter sanguinis
KEGG pathway tsg01310
Organism: Turicibacter sanguinis (Prokaryotes > Bacteria > other Bacillota > Turicibacter)
Genes are placed on KEGG's reference pathway by orthology. The organism may not use every step.
Class: Pathway map

This map is essentially the same as map00910 Nitrogen metabolism, but an emphasis here is how chemical compounds are transformed as a biogeochemical cycle and how different microorganisms are involved in specific transformation processes represented by KEGG module M numbers. They include: nitrogen fixation of converting atmospheric nitrogen to ammonia by diazotrophs, such as Rhizobium and Klebsiella, nitrification or oxidation of ammonia to nitrite and nitrate by denitrifying bacteria, such as Nitrosospira, denitrification or reduction of nitrate ultimately to molecular nitrogen by denitrifying bacteria, such as Pseudomonas, dissimilatory nitrate reduction from nitrate to ammonia by many bacteria including Enterobacteria, and annamox or anaerobic ammonium oxidation for conversion of nitrite and ammonium ion directly to molecular nitrogen by certain Planctomycetota. In the nitrogen cycle, eukaryotes are involved only in the energy-consuming assimilatory nitrate reduction. More details of organism groups responsible for each transformation step can be viewed from Taxonomy mapping.

## Reactions
- Nitrogen => Ammonia. 16 ATP + Nitrogen + 8 Reduced ferredoxin + 8 H+ + 16 H2O <=> 16 Orthophosphate + 16 ADP + 8 Oxidized ferredoxin + 2 Ammonia + Hydrogen (R05185, EC 1.18.6.1). Catalysed by nitrogenase iron protein NifH: HLK68_07465.
